Bile acid metabolism in Escherichia coli P0299917 5
Subsystem of AGORA2 Escherichia coli P0299917 5, a genome-scale metabolic model of Escherichia coli P0299917 5, version 2.01. It holds 3 reactions.

reaction | equation | compartment | EC | gene rule | PMID
7AHSDH: 7-alpha-hydroxysteroid dehydrogenase | Cholate + Nicotinamide adenine dinucleotide ⇌ 3alpha,12alpha-Dihydroxy-7-oxo-5beta-cholanate + proton + Nicotinamide adenine dinucleotide - reduced | cytosol | - | - | -
7AHSDHepp: 7-alpha hydroxysteroid dehydrogenase, NAD+ dependent, cholate specific, periplasmatic | Cholate [periplasm] + Nicotinamide adenine dinucleotide [cytosol] ⇌ 3alpha,12alpha-Dihydroxy-7-oxo-5beta-cholanate [periplasm] + proton [cytosol] + Nicotinamide adenine dinucleotide - reduced [cytosol] | several | - | - | -
CDCA7aHSDHepp: 7-alpha hydroxysteroid dehydrogenase, NAD+ dependent, chenodeoxycholate specific, periplasmatic | chenodeoxycholate [periplasm] + Nicotinamide adenine dinucleotide [cytosol] ⇌ 7-Dehydrochenodeoxycholate [periplasm] + proton [cytosol] + Nicotinamide adenine dinucleotide - reduced [cytosol] | several | - | - | -